A KEGG organism pathway
Organism: Chryseobacterium sp. 6424 (Prokaryotes > Bacteria > Bacteroidota > Chryseobacterium)
The steps and any description are KEGG's general ones. This genome's genes are matched to them by orthology.

Reaction sequence 1 (genes listed for only part of it):
(1) Phenylacetic acid => Phenylacetyl-CoA. Reaction R02539. No gene is listed for this step.
(2) Phenylacetyl-CoA => 2-(1,2-Epoxy-1,2-dihydrophenyl)acetyl-CoA. Phenylacetyl-CoA + Oxygen + NADPH + H+ <=> 2-(1,2-Epoxy-1,2-dihydrophenyl)acetyl-CoA + H2O + NADP+ (R09838, EC 1.14.13.149). Catalysed by ring-1,2-phenylacetyl-CoA epoxidase subunit PaaA: CO230_10560; ring-1,2-phenylacetyl-CoA epoxidase subunit PaaB: CO230_09860; ring-1,2-phenylacetyl-CoA epoxidase subunit PaaC: paaI (CO230_09865); ring-1,2-phenylacetyl-CoA epoxidase subunit PaaD: paaJ (CO230_09870); ring-1,2-phenylacetyl-CoA epoxidase subunit PaaE: CO230_10555, CO230_06970.
(3) 2-(1,2-Epoxy-1,2-dihydrophenyl)acetyl-CoA <=> 2-Oxepin-2(3H)-ylideneacetyl-CoA (R09837, EC 5.3.3.18). Catalysed by 2-(1,2-epoxy-1,2-dihydrophenyl)acetyl-CoA isomerase: CO230_09875.
(4) 2-Oxepin-2(3H)-ylideneacetyl-CoA => 3-Oxo-5,6-dehydrosuberyl-CoA semialdehyde. 2-Oxepin-2(3H)-ylideneacetyl-CoA + H2O <=> 3-Oxo-5,6-dehydrosuberyl-CoA semialdehyde (R09836, EC 3.3.2.12). Catalysed by oxepin-CoA hydrolase / 3-oxo-5,6-dehydrosuberyl-CoA semialdehyde dehydrogenase: CO230_02065.
(5) 3-Oxo-5,6-dehydrosuberyl-CoA semialdehyde => 3-Oxo-5,6-dehydrosuberyl-CoA. 3-Oxo-5,6-dehydrosuberyl-CoA semialdehyde + NADP+ + H2O <=> 3-Oxo-5,6-dehydrosuberyl-CoA + NADPH + H+ (R09820, EC 1.2.1.91). Catalysed by oxepin-CoA hydrolase / 3-oxo-5,6-dehydrosuberyl-CoA semialdehyde dehydrogenase: CO230_02065.
(6) 3-Oxo-5,6-dehydrosuberyl-CoA => 5-Carboxy-2-pentenoyl-CoA. 3-Oxo-5,6-dehydrosuberyl-CoA + CoA <=> 5-Carboxy-2-pentenoyl-CoA + Acetyl-CoA (R09839, EC 2.3.1.223). Catalysed by 2-(1,2-epoxy-1,2-dihydrophenyl)acetyl-CoA isomerase: CO230_09875.
(7) 5-Carboxy-2-pentenoyl-CoA => (3S)-3-Hydroxyadipyl-CoA. Reaction R06942. No gene is listed for this step.
(8) (3S)-3-Hydroxyadipyl-CoA => 3-Oxoadipyl-CoA. (3S)-3-Hydroxyadipyl-CoA + NAD+ <=> 3-Oxoadipyl-CoA + NADH + H+ (R06941, EC 1.1.1.157). Catalysed by 3-hydroxybutyryl-CoA dehydrogenase: CO230_09885, CO230_07090.
(9) 3-Oxoadipyl-CoA => Succinyl-CoA. Reaction R00829. No gene is listed for this step.

Further reactions:
  2-Hydroxy-6-ketononatrienedioate => 2-Hydroxy-2,4-pentadienoate. 2-Hydroxy-6-ketononatrienedioate + H2O <=> 2-Hydroxy-2,4-pentadienoate + Fumarate (R06789, EC 3.7.1.14). Catalysed by 2-hydroxy-6-oxonona-2,4-dienedioate hydrolase: CO230_11485.
  2-Hydroxy-6-oxonona-2,4-diene-1,9-dioate => Succinate + 2-Hydroxy-2,4-pentadienoate. 2-Hydroxy-2,4-pentadienoate + Succinate <=> 2-Hydroxy-6-oxonona-2,4-diene-1,9-dioate + H2O (R02603, EC 3.7.1.14). Catalysed by 2-hydroxy-6-oxonona-2,4-dienedioate hydrolase: CO230_11485.
  Phenylacetyl-CoA => Phenylacetic acid. Phenylacetyl-CoA + H2O <=> Phenylacetic acid + CoA (R09840, EC 3.1.2.-). Catalysed by acyl-CoA thioesterase: CO230_09890.
  Phenylpyruvate <=> L-Phenylalanine. L-Phenylalanine + 2-Oxoglutarate <=> Phenylpyruvate + L-Glutamate (R00694, EC 2.6.1.1, 2.6.1.9). Catalysed by aspartate aminotransferase: CO230_06245, CO230_09735, CO230_05110; histidinol-phosphate aminotransferase: hisC (CO230_05590).
  Phenylpyruvate => 2-Hydroxyphenylacetate. Phenylpyruvate + Oxygen <=> 2-Hydroxyphenylacetate + CO2 (R01372, EC 1.13.11.27). Catalysed by 4-hydroxyphenylpyruvate dioxygenase: hppD (CO230_03045).
  L-Phenylalanine => 2-Phenylacetamide. L-Phenylalanine + Oxygen <=> 2-Phenylacetamide + CO2 (R00698, EC 1.11.1.21). Catalysed by catalase-peroxidase: katG (CO230_06530).

The pathway described above: Phenylalanine metabolism - Chryseobacterium sp. 6424
KEGG pathway chrz00360
Class: Metabolism > Amino acid metabolism
